GCA_000165735.1 (dienerlab/2026_strain_course): D-galactosamine and N-acetyl-D-galactosamine degradation
Organism: an organism or community that the file does not name
4 reactions and 3 genes.

1. N-Acetyl-D-glucosamine-6-phosphate amidohydrolase, EC 3.5.1.25
   H2O + N-Acetyl-D-glucosamine 6-phosphate -> Acetate + D-Glucosamine phosphate  (cytosol)
   Genes: GL538212_1_83

2. N-Acetyl-D-galactosamine 6-phosphate amidohydrolase, EC 3.5.1.25
   H2O + N-Acetyl-D-galactosamine 6-phosphate <-> Acetate + D-Galactosamine 6-phosphate  (cytosol)
   Genes: GL538212_1_83

3. ATP:D-tagatose-6-phosphate 1-phosphotransferase, EC 2.7.1.11
   ATP + D-Tagatose 6-phosphate -> H+ + ADP + D-Tagatose 1,6-biphosphate  (cytosol)
   Genes: GL538208_1_704

4. D-tagatose 1,6-bisphosphate D-glyceraldehyde-3-phosphate-lyase (glycerone-phosphate-forming), EC 4.1.2.40
   D-Tagatose 1,6-biphosphate <-> Glyceraldehyde3-phosphate + Glycerone-phosphate  (cytosol)
   Genes: GL538208_1_637

Genes: GL538208_1_637, GL538212_1_83, GL538208_1_704